Cardiolipin Biosynthesis CL(8:0/16:0/18:0/18:0) (SMP0234414)

Organism: Homo sapiens
Category: Metabolite Pathway / Metabolic

Summary
Cardiolipin (CL) is an important component of the inner mitochondrial membrane where it constitutes about 20% of the total lipid composition. It is essential for the optimal function of numerous enzymes that are involved in mitochondrial energy metabolism (Wikipedia). Cardiolipin biosynthesis occurs mainly in the mitochondria, but there also exists an alternative synthesis route for CDP-diacylglycerol that takes place in the endoplasmic reticulum. This second route may supplement this pathway. All membrane-localized enzymes are coloured dark green in the image. First, dihydroxyacetone phosphate (or glycerone phosphate) from glycolysis is used by the cytosolic enzyme glycerol-3-phosphate dehydrogenase [NAD(+)] to synthesize sn-glycerol 3-phosphate. Second, the mitochondrial outer membrane enzyme glycerol-3-phosphate acyltransferase esterifies an acyl-group to the sn-1 position of sn-glycerol 3-phosphate to form 1-acyl-sn-glycerol 3-phosphate (lysophosphatidic acid or LPA). Third, the enzyme 1-acyl-sn-glycerol-3-phosphate acyltransferase converts LPA into phosphatidic acid (PA or 1,2-diacyl-sn-glycerol 3-phosphate) by esterifying an acyl-group to the sn-2 position of the glycerol backbone. PA is then transferred to the inner mitochondrial membrane to continue cardiolipin synthesis. Fourth, magnesium-dependent phosphatidate cytidylyltransferase catalyzes the conversion of PA into CDP-diacylglycerol. Fifth, CDP-diacylglycerol--glycerol-3-phosphate 3-phosphatidyltransferase synthesizes phosphatidylglycerophosphate (PGP). Sixth, phosphatidylglycerophosphatase and protein-tyrosine phosphatase dephosphorylates PGP to form phosphatidylglycerol (PG). Last, cardiolipin synthase catalyzes the synthesis of cardiolipin by transferring a phosphatidyl group from a second CDP-diacylglycerol to PG. It requires a divalent metal cation cofactor.

Proteins
Glycerol-3-phosphate dehydrogenase [NAD(+)], cytoplasmic (GPD1, P21695); 1-Acyl-sn-glycerol-3-phosphate acyltransferase epsilon (AGPAT5, Q9NUQ2); Phosphatidate cytidylyltransferase 2 (CDS2, O95674); CDP-diacylglycerol--glycerol-3-phosphate 3-phosphatidyltransferase, mitochondrial (PGS1, Q32NB8); Phosphatidylglycerophosphatase and protein-tyrosine phosphatase 1 (PTPMT1, Q8WUK0); Cardiolipin synthase (CRLS1, Q9UJA2); Glycerol-3-phosphate acyltransferase

Genes in the diagram
GPAM

Metabolites
CDP-DG(18:0/18:0); Coenzyme A; Cytidine monophosphate; Cytidine triphosphate; Dihydroxyacetone phosphate; Glycerol 3-phosphate; Hydrogen Ion; LysoPA(8:0/0:0); NAD; NADH; Octanoyl-CoA; PA(8:0/16:0); PG(16:0/16:0); Phosphate; Pyrophosphate; Water

Reactions among these elements
1. Dihydroxyacetone phosphate + NADH => Glycerol 3-phosphate + NAD; enzyme: Glycerol-3-phosphate dehydrogenase [NAD(+)], cytoplasmic (GPD1)
2. Octanoyl-CoA + Glycerol 3-phosphate => Coenzyme A + LysoPA(8:0/0:0); enzyme: Glycerol-3-phosphate acyltransferase (GPAM)

References
PMID 16678169, PMID 21173190, PMID 22409430, PMID 16460752, PMID 24549054, PMID 7772607, PMID 14702039, PMID 17974005